Cardiolipin Biosynthesis CL(a-13:0/i-18:0/a-15:0/i-13:0)[rac] (SMP0522519)

Organism: Mus musculus
Category: Metabolite Pathway / Metabolic

Summary
Cardiolipin (CL) is an important component of the inner mitochondrial membrane where it constitutes about 20% of the total lipid composition. It is essential for the optimal function of numerous enzymes that are involved in mitochondrial energy metabolism (Wikipedia). Cardiolipin biosynthesis occurs mainly in the mitochondria, but there also exists an alternative synthesis route for CDP-diacylglycerol that takes place in the endoplasmic reticulum. This second route may supplement this pathway. All membrane-localized enzymes are coloured dark green in the image. First, dihydroxyacetone phosphate (or glycerone phosphate) from glycolysis is used by the cytosolic enzyme glycerol-3-phosphate dehydrogenase [NAD(+)] to synthesize sn-glycerol 3-phosphate. Second, the mitochondrial outer membrane enzyme glycerol-3-phosphate acyltransferase esterifies an acyl-group to the sn-1 position of sn-glycerol 3-phosphate to form 1-acyl-sn-glycerol 3-phosphate (lysophosphatidic acid or LPA). Third, the enzyme 1-acyl-sn-glycerol-3-phosphate acyltransferase converts LPA into phosphatidic acid (PA or 1,2-diacyl-sn-glycerol 3-phosphate) by esterifying an acyl-group to the sn-2 position of the glycerol backbone. PA is then transferred to the inner mitochondrial membrane to continue cardiolipin synthesis. Fourth, magnesium-dependent phosphatidate cytidylyltransferase catalyzes the conversion of PA into CDP-diacylglycerol. Fifth, CDP-diacylglycerol--glycerol-3-phosphate 3-phosphatidyltransferase synthesizes phosphatidylglycerophosphate (PGP). Sixth, phosphatidylglycerophosphatase and protein-tyrosine phosphatase dephosphorylates PGP to form phosphatidylglycerol (PG). Last, cardiolipin synthase catalyzes the synthesis of cardiolipin by transferring a phosphatidyl group from a second CDP-diacylglycerol to PG. It requires a divalent metal cation cofactor.

Reactions among these elements
1. Dihydroxyacetone phosphate + NADH => Glycerol 3-phosphate + NAD; catalysed by Glycerol-3-phosphate dehydrogenase [NAD(+)], cytoplasmic (Gpd1)
2. Anteisotridecanoyl-CoA + Glycerol 3-phosphate => Coenzyme A + LysoPA(a-13:0/0:0); catalysed by Glycerol-3-phosphate acyltransferase
3. LysoPA(a-13:0/0:0) + Isooctadecanoyl-CoA => PA(a-13:0/i-18:0) + Coenzyme A; catalysed by 1-Acyl-sn-glycerol-3-phosphate acyltransferase epsilon
4. Cytidine triphosphate + PA(a-13:0/i-18:0) => Pyrophosphate + CDP-DG(a-13:0/i-18:0); catalysed by Phosphatidate cytidylyltransferase 2
5. CDP-DG(a-13:0/i-18:0) + Glycerol 3-phosphate => PGP(a-13:0/i-18:0) + Cytidine monophosphate; catalysed by CDP-diacylglycerol--glycerol-3-phosphate 3-phosphatidyltransferase, mitochondrial

Proteins
Glycerol-3-phosphate dehydrogenase [NAD(+)], cytoplasmic (Gpd1, P13707); Glycerol-3-phosphate dehydrogenase [NAD(+)], cytoplasmic (Gpd1, Q5DTS5); 1-Acyl-sn-glycerol-3-phosphate acyltransferase epsilon (Agpat5, Q9D1E8); 1-acyl-sn-glycerol-3-phosphate acyltransferase epsilon (Agpat5, Q8CGN6); Phosphatidate cytidylyltransferase 2 (Cds2, Q99L43); Phosphatidate cytidylyltransferase 2 (Cds2, Q6NSU1); CDP-diacylglycerol--glycerol-3-phosphate 3-phosphatidyltransferase, mitochondrial (Pgs1, Q8BHF7); CDP-diacylglycerol--glycerol-3-phosphate 3-phosphatidyltransferase, mitochondrial (Pgs1, Q8R4R7); Phosphatidylglycerophosphatase and protein-tyrosine phosphatase 1 (Ptpmt1, Q66GT5); Phosphatidylglycerophosphatase and protein-tyrosine phosphatase 1 (Ptpmt1, Q9D622); Glycerol-3-phosphate acyltransferase; Cardiolipin synthase

Genes in the diagram
Gpam, Crls1

Metabolites
Anteisotridecanoyl-CoA; CDP-DG(a-13:0/i-18:0); CDP-DG(a-15:0/i-13:0); Coenzyme A; Cytidine monophosphate; Cytidine triphosphate; Dihydroxyacetone phosphate; Glycerol 3-phosphate; Hydrogen Ion; Isooctadecanoyl-CoA; LysoPA(a-13:0/0:0); NAD; NADH; PA(a-13:0/i-18:0); PG(16:0/16:0); PGP(a-13:0/i-18:0); Phosphate; Pyrophosphate; Water

References
PMID 3027100, PMID 3755721, PMID 3015943, PMID 1721057, PMID 16682971, PMID 16141072